# Metabolic pathways - Vagococcus xieshaowenii (part 3 of 3)
KEGG pathway vac01100
Organism: Vagococcus xieshaowenii (Prokaryotes > Bacteria > Bacilli > Vagococcus)
Derived from the reference map by orthology, which does not show that the pathway is active here.
Only part of this genome's gene assignments is listed here.

## Further reactions
- CMP <=> Cytidine. ATP + Cytidine <=> ADP + CMP (R00513, EC 2.7.1.48). Catalysed by uridine kinase: E4Z98_00460.
- CMP <=> Cytidine. UTP + Cytidine <=> UDP + CMP (R00516). Catalysed by uridine kinase: E4Z98_00460.
- CMP <=> Cytidine. GTP + Cytidine <=> GDP + CMP (R00517, EC 2.7.1.48). Catalysed by uridine kinase: E4Z98_00460.
- CMP <=> Cytidine. dATP + Cytidine <=> dADP + CMP (R01548). Catalysed by uridine kinase: E4Z98_00460.
- CMP <=> Cytidine. dGTP + Cytidine <=> dGDP + CMP (R02091). Catalysed by uridine kinase: E4Z98_00460.
- CMP <=> Cytidine. dCTP + Cytidine <=> dCDP + CMP (R02371). Catalysed by uridine kinase: E4Z98_00460.
- CMP <=> Cytidine. dUTP + Cytidine <=> dUDP + CMP (R02372). Catalysed by uridine kinase: E4Z98_00460.
- CDP <=> CMP. ATP + CMP <=> ADP + CDP (R00512, EC 2.7.4.25). Catalysed by CMP/dCMP kinase: E4Z98_05030.
- dUDP <=> dUMP. ATP + dUMP <=> ADP + dUDP (R02098, EC 2.7.4.9). Catalysed by dTMP kinase: E4Z98_07115.
- dUMP <=> dCMP. dCMP + H2O <=> dUMP + Ammonia (R01663, EC 3.5.4.12). Catalysed by dCMP deaminase: E4Z98_08345.
- dUTP <=> UTP. UTP + Formate <=> dUTP + CO2 + H2O (R11635, EC 1.1.98.6). Catalysed by ribonucleoside-triphosphate reductase (formate): nrdD.
- CTP <=> dCTP. CTP + Formate <=> dCTP + CO2 + H2O (R11636, EC 1.1.98.6). Catalysed by ribonucleoside-triphosphate reductase (formate): nrdD.
- L-Serine <=> Dehydroalanine. L-Serine <=> Dehydroalanine + H2O (R00590, EC 4.3.1.17). Catalysed by L-serine dehydratase: sdaAB, sdaAA, E4Z98_06470.
- Hydroxyproline <=> L-1-Pyrroline-3-hydroxy-5-carboxylate. Hydroxyproline + NAD+ <=> L-1-Pyrroline-3-hydroxy-5-carboxylate + NADH + H+ (R03291, EC 1.5.1.2). Catalysed by pyrroline-5-carboxylate reductase: proC.
- Hydroxyproline <=> L-1-Pyrroline-3-hydroxy-5-carboxylate. Hydroxyproline + NADP+ <=> L-1-Pyrroline-3-hydroxy-5-carboxylate + NADPH + H+ (R03293, EC 1.5.1.2). Catalysed by pyrroline-5-carboxylate reductase: proC.
- alpha-D-Ribose 1-phosphate <=> D-Ribose 5-phosphate (R01057, EC 5.4.2.7). Catalysed by phosphopentomutase: E4Z98_05885.
- UMP <=> UTP. UTP + H2O <=> UMP + Diphosphate (R00662, EC 3.6.1.-). Catalysed by nucleoside triphosphate pyrophosphatase: E4Z98_08535.
- UMP <=> Uracil. UMP + Diphosphate <=> Uracil + 5-Phospho-alpha-D-ribose 1-diphosphate (R00966, EC 2.4.2.9). Catalysed by uracil phosphoribosyltransferase: E4Z98_03630; pyrimidine operon attenuation protein / uracil phosphoribosyltransferase: pyrR (E4Z98_04385).
- UMP <=> Uridine. UTP + Uridine <=> UDP + UMP (R00967). Catalysed by uridine kinase: E4Z98_00460.
- UMP <=> Uridine. GTP + Uridine <=> GDP + UMP (R00968, EC 2.7.1.48). Catalysed by uridine kinase: E4Z98_00460.
- UMP <=> Uridine. ITP + Uridine <=> IDP + UMP (R00970). Catalysed by uridine kinase: E4Z98_00460.
- UMP <=> Uridine. dGTP + Uridine <=> dGDP + UMP (R01880). Catalysed by uridine kinase: E4Z98_00460.
- UMP <=> Uridine. dTTP + Uridine <=> dTDP + UMP (R02097). Catalysed by uridine kinase: E4Z98_00460.
- UMP <=> Uridine. dCTP + Uridine <=> dCDP + UMP (R02327). Catalysed by uridine kinase: E4Z98_00460.
- UMP <=> Uridine. dUTP + Uridine <=> dUDP + UMP (R02332). Catalysed by uridine kinase: E4Z98_00460.
- Thiamin diphosphate <=> Thiamin monophosphate. Thiamin diphosphate + H2O <=> Thiamin monophosphate + Orthophosphate (R00615, EC 3.6.1.-). Catalysed by ribosome biogenesis GTPase / thiamine phosphate phosphatase: rsgA.
- Links Ubiquinol and Ubiquinone. 2 Ubiquinol + Oxygen + 4 H+ <=> 2 Ubiquinone + 2 H2O + 4 H+ (R11325, EC 7.1.1.7). Catalysed by cytochrome bd ubiquinol oxidase subunit I: E4Z98_08665; cytochrome bd ubiquinol oxidase subunit II: cydB (E4Z98_08660).
- meso-2,6-Diaminoheptanedioate <=> UDP-N-acetylmuramoyl-L-alanyl-gamma-D-glutamyl-meso-2,6-diaminopimelate. ATP + UDP-N-acetylmuramoyl-L-alanyl-D-glutamate + meso-2,6-Diaminoheptanedioate <=> ADP + Orthophosphate + UDP-N-acetylmuramoyl-L-alanyl-gamma-D-glutamyl-meso-2,6-diaminopimelate (R02788, EC 6.3.2.13). Catalysed by UDP-N-acetylmuramoyl-L-alanyl-D-glutamate--2,6-diaminopimelate ligase: E4Z98_03640.
- UDP-N-acetylmuramoyl-L-alanyl-D-glutamyl-6-carboxy-L-lysyl-D-alanyl-D-alanine <=> Undecaprenyl-diphospho-N-acetylmuramoyl-L-alanyl-D-glutamyl-meso-2,6-diaminopimeloyl-D-alanyl-D-alanine. UDP-N-acetylmuramoyl-L-alanyl-D-glutamyl-6-carboxy-L-lysyl-D-alanyl-D-alanine + di-trans,poly-cis-Undecaprenyl phosphate <=> UMP + Undecaprenyl-diphospho-N-acetylmuramoyl-L-alanyl-D-glutamyl-meso-2,6-diaminopimeloyl-D-alanyl-D-alanine (R05630, EC 2.7.8.13). Catalysed by phospho-N-acetylmuramoyl-pentapeptide-transferase: E4Z98_06550.
- Undecaprenyl-diphospho-N-acetylmuramoyl-L-alanyl-D-glutamyl-meso-2,6-diaminopimeloyl-D-alanyl-D-alanine <=> Undecaprenyl-diphospho-N-acetylmuramoyl-(N-acetylglucosamine)-L-alanyl-D-glutamyl-meso-2,6-diaminopimeloyl-D-alanyl-D-alanine. Undecaprenyl-diphospho-N-acetylmuramoyl-L-alanyl-D-glutamyl-meso-2,6-diaminopimeloyl-D-alanyl-D-alanine + UDP-N-acetyl-alpha-D-glucosamine <=> Undecaprenyl-diphospho-N-acetylmuramoyl-(N-acetylglucosamine)-L-alanyl-D-glutamyl-meso-2,6-diaminopimeloyl-D-alanyl-D-alanine + UDP (R05032, EC 2.4.1.227). Catalysed by UDP-N-acetylglucosamine--N-acetylmuramyl-(pentapeptide) pyrophosphoryl-undecaprenol N-acetylglucosamine transferase: murG (E4Z98_06540).
- Sucrose <=> D-Glucose + D-Fructose. Sucrose + H2O <=> D-Fructose + D-Glucose (R00801, EC 3.2.1.20). Catalysed by alpha-glucosidase: E4Z98_01875.
- (Indol-3-yl)acetamide <=> Indole-3-acetate. (Indol-3-yl)acetamide + H2O <=> Indole-3-acetate + Ammonia (R03096, EC 3.5.1.4). Catalysed by amidase: E4Z98_03480.
- Nicotinate D-ribonucleoside <=> Nicotinate. Nicotinate D-ribonucleoside + Orthophosphate <=> Nicotinate + alpha-D-Ribose 1-phosphate + H+ (R02295, EC 2.4.2.1). Catalysed by purine-nucleoside phosphorylase: deoD.
- dGDP <=> dGTP. dGTP + Pyruvate <=> dGDP + Phosphoenolpyruvate (R01858, EC 2.7.1.40). Catalysed by pyruvate kinase: pyk.
- dCDP <=> dCMP. ATP + dCMP <=> ADP + dCDP (R01665, EC 2.7.4.25). Catalysed by CMP/dCMP kinase: E4Z98_05030.
- L-Alanine <=> Pyruvate. L-Alanine + NAD+ + H2O <=> Pyruvate + Ammonia + NADH + H+ (R00396, EC 1.4.1.1). Catalysed by alanine dehydrogenase: ald (E4Z98_00175), ald (E4Z98_02160).
- L-Citrulline <=> L-Arginine. L-Arginine + H2O <=> L-Citrulline + Ammonia (R00552, EC 3.5.3.6). Catalysed by arginine deiminase: arcA (E4Z98_02190).
- 4-Guanidinobutanamide <=> 4-Guanidinobutanoate. 4-Guanidinobutanamide + H2O <=> 4-Guanidinobutanoate + Ammonia (R03180, EC 3.5.1.4). Catalysed by amidase: E4Z98_03480.
- Pyridoxamine phosphate <=> Pyridoxamine. ATP + Pyridoxamine <=> ADP + Pyridoxamine phosphate (R02493, EC 2.7.1.35). Catalysed by pyridoxine kinase: thiD.
- O-Phospho-L-serine <=> L-Cysteine. O-Phospho-L-serine + Hydrogen sulfide <=> L-Cysteine + Orthophosphate (R07274, EC 2.5.1.47). Catalysed by cysteine synthase: cysK.
- Thymine <=> Thymidine. Thymidine + Orthophosphate <=> Thymine + 2-Deoxy-D-ribose 1-phosphate (R01570, EC 2.4.2.2). Catalysed by pyrimidine-nucleoside phosphorylase: E4Z98_09490.
- Thymidine <=> dTMP. ATP + Thymidine <=> ADP + dTMP (R01567, EC 2.7.1.21). Catalysed by thymidine kinase: E4Z98_03605.
- dTTP <=> dTMP. dTTP + H2O <=> dTMP + Diphosphate (R11323, EC 3.6.1.-). Catalysed by nucleoside triphosphate pyrophosphatase: E4Z98_08535.
- HCO3- <=> CO2. HCO3- + H+ <=> CO2 + H2O (R10092, EC 4.2.1.1). Catalysed by carbonic anhydrase: E4Z98_04435.
- Maltose <=> D-Glucose. Maltose + H2O <=> 2 D-Glucose (R00028, EC 3.2.1.20). Catalysed by alpha-glucosidase: E4Z98_01875.
- D-Tagatose 6-phosphate <=> D-Tagatose 1,6-bisphosphate. D-Tagatose 6-phosphate + ATP <=> D-Tagatose 1,6-bisphosphate + ADP (R03236, EC 2.7.1.11). Catalysed by 6-phosphofructokinase 1: pfkA.
- D-Tagatose 6-phosphate <=> D-Tagatose 1,6-bisphosphate. CTP + D-Tagatose 6-phosphate <=> CDP + D-Tagatose 1,6-bisphosphate (R03237, EC 2.7.1.11). Catalysed by 6-phosphofructokinase 1: pfkA.
- D-Tagatose 6-phosphate <=> D-Tagatose 1,6-bisphosphate. UTP + D-Tagatose 6-phosphate <=> UDP + D-Tagatose 1,6-bisphosphate (R03238, EC 2.7.1.11). Catalysed by 6-phosphofructokinase 1: pfkA.
- D-Tagatose 6-phosphate <=> D-Tagatose 1,6-bisphosphate. ITP + D-Tagatose 6-phosphate <=> IDP + D-Tagatose 1,6-bisphosphate (R03239, EC 2.7.1.11). Catalysed by 6-phosphofructokinase 1: pfkA.
- Glycerone <=> Glycerone phosphate. Phosphoenolpyruvate + Glycerone <=> Pyruvate + Glycerone phosphate (R01012, EC 2.7.1.121). Catalysed by phosphoenolpyruvate---glycerone phosphotransferase subunit DhaK: dhaK (E4Z98_08905); phosphoenolpyruvate---glycerone phosphotransferase subunit DhaL: dhaL (E4Z98_08860); phosphoenolpyruvate---glycerone phosphotransferase subunit DhaM: dhaM (E4Z98_08875).
- 3,4-Dihydroxymandelaldehyde <=> 3,4-Dihydroxyphenylethyleneglycol. 3,4-Dihydroxyphenylethyleneglycol + NAD+ <=> 3,4-Dihydroxymandelaldehyde + NADH + H+ (R04880, EC 1.1.1.1). Catalysed by acetaldehyde dehydrogenase / alcohol dehydrogenase: adhE.
- 3'-Phosphoadenylyl sulfate <=> Adenylyl sulfate. 3'-Phosphoadenylyl sulfate + H2O <=> Adenylyl sulfate + Orthophosphate (R00508, EC 3.1.3.7). Catalysed by bifunctional oligoribonuclease and PAP phosphatase NrnA: E4Z98_00595.
- sn-Glycerol 3-phosphate <=> Glycerone phosphate. sn-Glycerol 3-phosphate + Oxygen <=> Glycerone phosphate + Hydrogen peroxide (R00846, EC 1.1.3.21). Catalysed by alpha-glycerophosphate oxidase: glpO (E4Z98_04130).
- sn-Glycerol 3-phosphate <=> Glycerol. ATP + Glycerol <=> ADP + sn-Glycerol 3-phosphate (R00847, EC 2.7.1.30). Catalysed by glycerol kinase: glpK (E4Z98_04125).
- sn-Glycerol 3-phosphate <=> 1-Acyl-sn-glycerol 3-phosphate. Acyl phosphate + sn-Glycerol 3-phosphate <=> 1-Acyl-sn-glycerol 3-phosphate + Orthophosphate (R12241, EC 2.3.1.275). Catalysed by acyl phosphate:glycerol-3-phosphate acyltransferase: plsY (E4Z98_03845).
- 1,2-Diacyl-sn-glycerol <=> Phosphatidate. ATP + 1,2-Diacyl-sn-glycerol <=> ADP + Phosphatidate (R02240, EC 2.7.1.107). Catalysed by diacylglycerol kinase (ATP): E4Z98_02265.
- Diglucosyldiacylglycerol <=> Glycerophosphoglycoglycerolipid. Phosphatidylglycerol + Diglucosyldiacylglycerol <=> 1,2-Diacyl-sn-glycerol + Glycerophosphoglycoglycerolipid (R05081, EC 2.7.8.20). Catalysed by lipoteichoic acid synthase: E4Z98_01965.
- alpha-Kojibiosyldiacylglycerol <=> Glycerophosphoglycoglycerolipid. Phosphatidylglycerol + alpha-Kojibiosyldiacylglycerol <=> 1,2-Diacyl-sn-glycerol + Glycerophosphoglycoglycerolipid (R10849, EC 2.7.8.20). Catalysed by lipoteichoic acid synthase: E4Z98_01965.
- N-Acetyl-D-glucosamine 6-phosphate <=> D-Glucosamine 6-phosphate. N-Acetyl-D-glucosamine 6-phosphate + H2O <=> D-Glucosamine 6-phosphate + Acetate (R02059, EC 3.5.1.25). Catalysed by N-acetylglucosamine-6-phosphate deacetylase: nagA (E4Z98_07675).
- N-Acetyl-D-glucosamine 6-phosphate <=> N-Acetylmuramic acid 6-phosphate. (R)-Lactate + N-Acetyl-D-glucosamine 6-phosphate <=> N-Acetylmuramic acid 6-phosphate + H2O (R08555, EC 4.2.1.126). Catalysed by N-acetylmuramic acid 6-phosphate etherase: murQ (E4Z98_00695).
- CDP-diacylglycerol <=> Phosphatidylglycerophosphate. CDP-diacylglycerol + sn-Glycerol 3-phosphate <=> CMP + Phosphatidylglycerophosphate (R01801, EC 2.7.8.5). Catalysed by CDP-diacylglycerol---glycerol-3-phosphate 3-phosphatidyltransferase: pgsA (E4Z98_01650).
- Cardiolipin <=> Phosphatidylglycerol. 2 Phosphatidylglycerol <=> Cardiolipin + Glycerol (R07390, EC 2.7.8.-). Catalysed by cardiolipin synthase A/B: cls (E4Z98_04225).
- D-Glucose 6-phosphate <=> D-Glucose. ATP + D-Glucose <=> ADP + D-Glucose 6-phosphate (R00299, EC 2.7.1.2). Catalysed by glucokinase: E4Z98_02870.
- D-Glucose 6-phosphate <=> D-Fructose 6-phosphate (R00771, EC 5.3.1.9). Catalysed by glucose-6-phosphate isomerase: E4Z98_07590.
- Glutathione disulfide <=> Glutathione. 2 Glutathione + NADP+ <=> Glutathione disulfide + NADPH + H+ (R00115, EC 1.8.1.7). Catalysed by glutathione reductase (NADPH): gor (E4Z98_08670).
- L-Asparagine <=> L-Aspartate. ATP + L-Aspartate + L-Glutamine + H2O <=> AMP + Diphosphate + L-Asparagine + L-Glutamate (R00578, EC 6.3.5.4). Catalysed by asparagine synthase (glutamine-hydrolysing): asnB (E4Z98_03650), asnB (E4Z98_07260).
- ITP <=> IDP. ATP + IDP <=> ADP + ITP (R00722, EC 2.7.4.6). Catalysed by nucleoside-diphosphate kinase: E4Z98_03675.
- Ethanol <=> Acetaldehyde. Ethanol + NAD+ <=> Acetaldehyde + NADH + H+ (R00754, EC 1.1.1.1). Catalysed by acetaldehyde dehydrogenase / alcohol dehydrogenase: adhE.
- D-Ribose <=> D-Ribose 5-phosphate. ATP + D-Ribose <=> ADP + D-Ribose 5-phosphate (R01051, EC 2.7.1.15). Catalysed by ribokinase: rbsK (E4Z98_06080).
- ADP-ribose <=> D-Ribose 5-phosphate. ADP-ribose + H2O <=> AMP + D-Ribose 5-phosphate (R01054, EC 3.6.1.13, 3.6.1.-). Catalysed by ADP-ribose diphosphatase: E4Z98_06105.
- Butanal <=> Butanoyl-CoA. Butanal + CoA + NAD+ <=> Butanoyl-CoA + NADH + H+ (R01172, EC 1.2.1.10). Catalysed by acetaldehyde dehydrogenase / alcohol dehydrogenase: adhE.
- Nicotinamide-beta-riboside <=> Nicotinamide. Nicotinamide-beta-riboside + Orthophosphate <=> Nicotinamide + alpha-D-Ribose 1-phosphate (R02294, EC 2.4.2.1). Catalysed by purine-nucleoside phosphorylase: deoD.
- Nicotinamide D-ribonucleotide <=> NAD+. ATP + Nicotinamide D-ribonucleotide <=> Diphosphate + NAD+ (R00137, EC 2.7.7.18). Catalysed by nicotinate-nucleotide adenylyltransferase: E4Z98_02950.
- Deoxycytidine <=> Deoxyuridine. Deoxycytidine + H2O <=> Deoxyuridine + Ammonia (R02485, EC 3.5.4.5). Catalysed by cytidine deaminase: E4Z98_09485.
- Deoxyuridine <=> dUMP. ATP + Deoxyuridine <=> ADP + dUMP (R02099, EC 2.7.1.21). Catalysed by thymidine kinase: E4Z98_03605.
- Deoxyuridine <=> Uracil. Deoxyuridine + Orthophosphate <=> Uracil + 2-Deoxy-D-ribose 1-phosphate (R02484, EC 2.4.2.2, 2.4.2.1). Catalysed by pyrimidine-nucleoside phosphorylase: E4Z98_09490; purine-nucleoside phosphorylase: deoD.
- beta-D-Fructose 6-phosphate <=> alpha-D-Glucose 6-phosphate. alpha-D-Glucose 6-phosphate <=> beta-D-Fructose 6-phosphate (R02740, EC 5.3.1.9). Catalysed by glucose-6-phosphate isomerase: E4Z98_07590.
- 2-Deoxy-D-ribose 1-phosphate <=> 2-Deoxy-D-ribose 5-phosphate (R02749, EC 5.4.2.7). Catalysed by phosphopentomutase: E4Z98_05885.
- 2-Deoxy-D-ribose 5-phosphate <=> D-Glyceraldehyde 3-phosphate. 2-Deoxy-D-ribose 5-phosphate <=> D-Glyceraldehyde 3-phosphate + Acetaldehyde (R01066, EC 4.1.2.4). Catalysed by deoxyribose-phosphate aldolase: deoC (E4Z98_00905).
- 2-Deoxy-D-ribose 5-phosphate <=> Deoxyribose. 2-Deoxy-D-ribose 5-phosphate + ADP <=> Deoxyribose + ATP (R02750, EC 2.7.1.15). Catalysed by ribokinase: rbsK.
- 3-Oxoacyl-[acyl-carrier protein] <=> (3R)-3-Hydroxyacyl-[acyl-carrier protein]. (3R)-3-Hydroxyacyl-[acyl-carrier protein] + NADP+ <=> 3-Oxoacyl-[acyl-carrier protein] + NADPH + H+ (R02767, EC 1.1.1.100). Catalysed by 3-oxoacyl-[acyl-carrier protein] reductase: E4Z98_01640, fabG.
- (3R)-3-Hydroxyacyl-[acyl-carrier protein] <=> trans-2,3-Dehydroacyl-[acyl-carrier protein]. (3R)-3-Hydroxyacyl-[acyl-carrier protein] <=> trans-2,3-Dehydroacyl-[acyl-carrier protein] + H2O (R10208, EC 4.2.1.59). Catalysed by 3-hydroxyacyl-[acyl-carrier-protein] dehydratase: fabZ.
- UDP-N-acetylmuramoyl-L-alanine <=> UDP-N-acetylmuramoyl-L-alanyl-D-glutamate. ATP + UDP-N-acetylmuramoyl-L-alanine + D-Glutamate <=> ADP + Orthophosphate + UDP-N-acetylmuramoyl-L-alanyl-D-glutamate (R02783, EC 6.3.2.9). Catalysed by UDP-N-acetylmuramoylalanine--D-glutamate ligase: E4Z98_06545.
- UDPMurNAc(oyl-L-Ala-D-gamma-Glu-L-Lys-D-Ala-D-Ala) <=> MurAc(oyl-L-Ala-D-gamma-Glu-L-Lys-D-Ala-D-Ala)-diphospho-undecaprenol. UDPMurNAc(oyl-L-Ala-D-gamma-Glu-L-Lys-D-Ala-D-Ala) + di-trans,poly-cis-Undecaprenyl phosphate <=> UMP + MurAc(oyl-L-Ala-D-gamma-Glu-L-Lys-D-Ala-D-Ala)-diphospho-undecaprenol (R05629, EC 2.7.8.13). Catalysed by phospho-N-acetylmuramoyl-pentapeptide-transferase: E4Z98_06550.
- MurAc(oyl-L-Ala-D-gamma-Glu-L-Lys-D-Ala-D-Ala)-diphospho-undecaprenol <=> Undecaprenyl-diphospho-N-acetylmuramoyl-(N-acetylglucosamine)-L-alanyl-gamma-D-glutamyl-L-lysyl-D-alanyl-D-alanine. MurAc(oyl-L-Ala-D-gamma-Glu-L-Lys-D-Ala-D-Ala)-diphospho-undecaprenol + UDP-N-acetyl-alpha-D-glucosamine <=> Undecaprenyl-diphospho-N-acetylmuramoyl-(N-acetylglucosamine)-L-alanyl-gamma-D-glutamyl-L-lysyl-D-alanyl-D-alanine + UDP (R05662, EC 2.4.1.227). Catalysed by UDP-N-acetylglucosamine--N-acetylmuramyl-(pentapeptide) pyrophosphoryl-undecaprenol N-acetylglucosamine transferase: murG.
- Undecaprenyl-diphospho-N-acetylmuramoyl-(N-acetylglucosamine)-L-alanyl-gamma-D-glutamyl-L-lysyl-D-alanyl-D-alanine <=> Undecaprenyl-diphospho-N-acetylmuramoyl-(N-acetylglucosamine)-L-alanyl-D-isoglutaminyl-L-lysyl-D-alanyl-D-alanine. ATP + Undecaprenyl-diphospho-N-acetylmuramoyl-(N-acetylglucosamine)-L-alanyl-gamma-D-glutamyl-L-lysyl-D-alanyl-D-alanine + Ammonia <=> ADP + Orthophosphate + Undecaprenyl-diphospho-N-acetylmuramoyl-(N-acetylglucosamine)-L-alanyl-D-isoglutaminyl-L-lysyl-D-alanyl-D-alanine (R05030, EC 6.3.5.13). Catalysed by lipid II isoglutaminyl synthase (glutamine-hydrolysing): E4Z98_04255; lipid II isoglutaminyl synthase (glutamine-hydrolysing): E4Z98_04260.
- 2',3'-Cyclic AMP <=> 3'-AMP. 2',3'-Cyclic AMP + H2O <=> 3'-AMP (R03537, EC 3.1.4.16). Catalysed by 2',3'-cyclic-nucleotide 2'-phosphodiesterase / 3'-nucleotidase: E4Z98_00510; 2',3'-cyclic-nucleotide 2'-phosphodiesterase: E4Z98_08555.
- 3'-AMP <=> Adenosine. 3'-AMP + H2O <=> Adenosine + Orthophosphate (R01562, EC 3.1.3.6). Catalysed by 2',3'-cyclic-nucleotide 2'-phosphodiesterase / 3'-nucleotidase: E4Z98_00510.
- 2',3'-Cyclic UMP <=> 3'-UMP. 2',3'-Cyclic UMP + H2O <=> 3'-UMP (R03538, EC 3.1.4.16). Catalysed by 2',3'-cyclic-nucleotide 2'-phosphodiesterase / 3'-nucleotidase: E4Z98_00510; 2',3'-cyclic-nucleotide 2'-phosphodiesterase: E4Z98_08555.
- 3'-UMP <=> Uridine. 3'-UMP + H2O <=> Uridine + Orthophosphate (R01877, EC 3.1.3.6). Catalysed by 2',3'-cyclic-nucleotide 2'-phosphodiesterase / 3'-nucleotidase: E4Z98_00510.
- Carbamate <=> Carbamoyl phosphate. ATP + Carbamate <=> ADP + Carbamoyl phosphate (R01395, EC 2.7.2.2, 6.3.5.5). Catalysed by carbamate kinase: arcC; carbamoyl-phosphate synthase large subunit: carB; carbamoyl-phosphate synthase small subunit: carA.
- D-Allose 6-phosphate <=> D-Allulose 6-phosphate (R09030, EC 5.3.1.6). Catalysed by ribose 5-phosphate isomerase B: rpiB.
- Glutaminyl-tRNA <=> L-Glutamyl-tRNA(Gln). Glutaminyl-tRNA + L-Glutamate + Orthophosphate + ADP <=> L-Glutamyl-tRNA(Gln) + L-Glutamine + ATP + H2O (R03905, EC 6.3.5.7). Catalysed by aspartyl-tRNA(Asn)/glutamyl-tRNA(Gln) amidotransferase subunit A: gatA (E4Z98_02255); aspartyl-tRNA(Asn)/glutamyl-tRNA(Gln) amidotransferase subunit B: gatB (E4Z98_02260); aspartyl-tRNA(Asn)/glutamyl-tRNA(Gln) amidotransferase subunit C: gatC (E4Z98_02250).
- 2',3'-Cyclic CMP <=> 3'-CMP. 2',3'-Cyclic CMP + H2O <=> 3'-CMP (R03929, EC 3.1.4.16). Catalysed by 2',3'-cyclic-nucleotide 2'-phosphodiesterase / 3'-nucleotidase: E4Z98_00510; 2',3'-cyclic-nucleotide 2'-phosphodiesterase: E4Z98_08555.
- 3'-CMP <=> Cytidine. 3'-CMP + H2O <=> Cytidine + Orthophosphate (R02370, EC 3.1.3.6). Catalysed by 2',3'-cyclic-nucleotide 2'-phosphodiesterase / 3'-nucleotidase: E4Z98_00510.
- L-Selenomethionine <=> Selenomethionyl-tRNA(Met). ATP + L-Selenomethionine + tRNA(Met) <=> AMP + Diphosphate + Selenomethionyl-tRNA(Met) (R04773, EC 6.1.1.10). Catalysed by methionyl-tRNA synthetase: metG (E4Z98_01770).
- 2',3'-Cyclic GMP <=> Guanosine 3'-phosphate. 2',3'-Cyclic GMP + H2O <=> Guanosine 3'-phosphate (R05135, EC 3.1.4.16). Catalysed by 2',3'-cyclic-nucleotide 2'-phosphodiesterase / 3'-nucleotidase: E4Z98_00510; 2',3'-cyclic-nucleotide 2'-phosphodiesterase: E4Z98_08555.
- Guanosine 3'-phosphate <=> Guanosine. Guanosine 3'-phosphate + H2O <=> Guanosine + Orthophosphate (R02148, EC 3.1.3.6). Catalysed by 2',3'-cyclic-nucleotide 2'-phosphodiesterase / 3'-nucleotidase: E4Z98_00510.
- trans-3-Chloroallyl aldehyde <=> trans-3-Chloro-2-propene-1-ol. trans-3-Chloro-2-propene-1-ol + NAD+ <=> trans-3-Chloroallyl aldehyde + NADH + H+ (R05233, EC 1.1.1.1). Catalysed by acetaldehyde dehydrogenase / alcohol dehydrogenase: adhE.
- cis-3-Chloroallyl aldehyde <=> cis-3-Chloro-2-propene-1-ol. cis-3-Chloro-2-propene-1-ol + NAD+ <=> cis-3-Chloroallyl aldehyde + NADH + H+ (R05234, EC 1.1.1.1). Catalysed by acetaldehyde dehydrogenase / alcohol dehydrogenase: adhE.
- Chloroacetic acid <=> Glycolate. Chloroacetic acid + H2O <=> Glycolate + Hydrochloric acid (R05287, EC 3.8.1.2). Catalysed by 2-haloacid dehalogenase: E4Z98_07190.
- D-Sorbitol <=> Sorbitol 6-phosphate. Protein N(pi)-phospho-L-histidine + D-Sorbitol <=> Protein histidine + Sorbitol 6-phosphate (R05820, EC 2.7.1.198). Catalysed by glucitol/sorbitol PTS system EIIA component: E4Z98_01935.
- (R)-Lipoate <=> Lipoyl-AMP. ATP + (R)-Lipoate <=> Diphosphate + Lipoyl-AMP (R07770, EC 6.3.1.20). Catalysed by lipoate---protein ligase: E4Z98_07220.
- (R)-Lipoate <=> Enzyme N6-(lipoyl)lysine. ATP + (R)-Lipoate + [Lipoyl-carrier protein]-L-lysine <=> Protein N6-(lipoyl)lysine + AMP + Diphosphate (R11143, EC 6.3.1.20). Catalysed by lipoate---protein ligase: E4Z98_07220.
- Acyl-[acyl-carrier protein] <=> Acyl phosphate. Acyl-[acyl-carrier protein] + Orthophosphate <=> Acyl phosphate + Acyl-carrier protein (R12240, EC 2.3.1.274). Catalysed by phosphate acyltransferase: plsX (E4Z98_06185).
- (R)-Lipoate <=> Lipoylprotein. ATP + (R)-Lipoate + Glycine cleavage system H <=> Lipoylprotein + AMP + Diphosphate (R12433, EC 6.3.1.20). Catalysed by lipoate---protein ligase: E4Z98_07220.
- Dihydrolipoate <=> Dihydrolipoyl-AMP. ATP + Dihydrolipoate <=> Dihydrolipoyl-AMP + Diphosphate (R12434). Catalysed by lipoate---protein ligase: E4Z98_07220.
- Acyl-[acyl-carrier protein] + Malonyl-[acyl-carrier protein] <=> 3-Oxoacyl-[acyl-carrier protein] + CO2 + Acyl-carrier protein (R02768, EC 2.3.1.179). Catalysed by 3-oxoacyl-[acyl-carrier-protein] synthase II: fabF.

## Other genes on the map
- atpB (E4Z98_03935): F-type H+-transporting ATPase subunit a [K02108]
- atpF (E4Z98_03945): F-type H+-transporting ATPase subunit b [K02109]
- atpE (E4Z98_03940): F-type H+-transporting ATPase subunit c [K02110]
- atpD (E4Z98_03965): F-type H+/Na+-transporting ATPase subunit beta [K02112; EC 7.1.2.2, 7.2.2.1]
- E4Z98_03970: F0F1 ATP synthase subunit epsilon [K02114]
- E4Z98_06725: ATPase V [K02121]
- E4Z98_06730: V-type ATP synthase subunit K [K02124]
- nagB (E4Z98_03110): glucosamine-6-phosphate deaminase [K02564; EC 3.5.99.6]
- E4Z98_00185: D-alanyl-D-alanine carboxypeptidase [K07258; EC 3.4.16.4]
- E4Z98_07025: D-alanyl-D-alanine carboxypeptidase family protein [K07260; EC 3.4.17.14]
- E4Z98_06865: PBP1A family penicillin-binding protein [K12555; EC 2.4.99.28, 3.4.16.4]

## Modules complete in this genome
- Cysteine biosynthesis, serine => cysteine (M00021)
- De novo purine biosynthesis, PRPP + glutamine => IMP (M00048)
- Pyrimidine ribonucleotide biosynthesis, UMP => UDP/UTP,CDP/CTP (M00052)
- Deoxyribonucleotide biosynthesis, ADP/GDP/CDP/UDP => dATP/dGTP/dCTP/dUTP (M00053)
- Glycolysis, core module involving three-carbon compounds (M00002)
- Glycolysis (Embden-Meyerhof pathway), glucose => pyruvate (M00001)
- Pentose phosphate pathway, non-oxidative phase, fructose-6P => ribose-5P (M00007)
- Coenzyme A biosynthesis, pantothenate => CoA (M00120)
- UDP-Glc biosynthesis, Glc => UDP-Glc (M00549)
- F-type ATPase, prokaryotes and chloroplasts (M00157)
- Phosphate acetyltransferase-acetate kinase pathway, acetyl-CoA => acetate (M00579)
- Fatty acid biosynthesis, elongation (M00083)
- Pyruvate oxidation, pyruvate => acetyl-CoA (M00307)
- Pyrimidine deoxyribonucleotide biosynthesis, UDP => dTTP (M00938)
- UDP-GlcNAc biosynthesis, prokaryotes, Fru-6P => UDP-GlcNAc (M00909)
- UDP-MurNAc biosynthesis, Fru-6P => UDP-MurNAc (M00995)
